# beta-Alanine metabolism - Acinetobacter sp. A1-4-2
KEGG pathway acaz00410
Organism: Acinetobacter sp. A1-4-2 (Prokaryotes > Bacteria > other Gammaproteobacteria > Acinetobacter)
Derived from the reference map by orthology, which does not show that the pathway is active here.
Only part of this genome's gene assignments is listed here.
Class: Metabolism > Metabolism of other amino acids

Reactions
  Propenoyl-CoA <=> 3-Hydroxypropionyl-CoA. 3-Hydroxypropionyl-CoA <=> Propenoyl-CoA + H2O (R03045, EC 4.2.1.17). Catalysed by 3-hydroxyacyl-CoA dehydrogenase / enoyl-CoA hydratase / 3-hydroxybutyryl-CoA epimerase / enoyl-CoA isomerase: fadB (ABJ384_01060).
  3-Oxopropanoate => Acetyl-CoA. 3-Oxopropanoate + CoA + NAD+ <=> Acetyl-CoA + CO2 + NADH + H+ (R00705, EC 1.2.1.18, 1.2.1.27). Catalysed by malonate-semialdehyde dehydrogenase (acetylating) / methylmalonate-semialdehyde dehydrogenase: ABJ384_15550.
  3-Oxopropanoate => Acetyl-CoA. 3-Oxopropanoate + CoA + NADP+ <=> Acetyl-CoA + CO2 + NADPH + H+ (R00706, EC 1.2.1.18). Catalysed by malonate-semialdehyde dehydrogenase (acetylating) / methylmalonate-semialdehyde dehydrogenase: ABJ384_15550.
  beta-Alanine <=> 3-Oxopropanoate. beta-Alanine + 2-Oxoglutarate <=> 3-Oxopropanoate + L-Glutamate (R00908, EC 2.6.1.19). Catalysed by 4-aminobutyrate aminotransferase: gabT (ABJ384_03740).
  beta-Alanine => Pantothenate. ATP + (R)-Pantoate + beta-Alanine <=> AMP + Diphosphate + Pantothenate (R02473, EC 6.3.2.1). Catalysed by pantoate--beta-alanine ligase: panC (ABJ384_12375).
  L-Aspartate => beta-Alanine. L-Aspartate <=> beta-Alanine + CO2 (R00489, EC 4.1.1.11). Catalysed by aspartate 1-decarboxylase: panD (ABJ384_10935).
